A KEGG organism pathway
Organism: Streptococcus ferus (Prokaryotes > Bacteria > Bacilli > Streptococcus) (part 2 of 4)
Derived from the reference map by orthology, which does not show that the pathway is active here.

[Reaction sequence 17]
(2) 5,10-Methylenetetrahydrofolate <=> 5,10-Methenyltetrahydrofolate. 5,10-Methylenetetrahydrofolate + NADP+ <=> 5,10-Methenyltetrahydrofolate + NADPH (R01220, EC 1.5.1.5). Catalysed by methylenetetrahydrofolate dehydrogenase (NADP+) / methenyltetrahydrofolate cyclohydrolase: folD (NCTC12278_00527).
(3) 5,10-Methenyltetrahydrofolate <=> 10-Formyltetrahydrofolate. 5,10-Methenyltetrahydrofolate + H2O <=> 10-Formyltetrahydrofolate + H+ (R01655, EC 3.5.4.9). Catalysed by methylenetetrahydrofolate dehydrogenase (NADP+) / methenyltetrahydrofolate cyclohydrolase: folD.
(4) 10-Formyltetrahydrofolate <=> Tetrahydrofolate. Tetrahydrofolate + Formate + ATP <=> ADP + Orthophosphate + 10-Formyltetrahydrofolate (R00943, EC 6.3.4.3). Catalysed by formate--tetrahydrofolate ligase: fhs (NCTC12278_00949).

[Reaction sequence 18]
(1) Pantothenate <=> D-4'-Phosphopantothenate. ATP + Pantothenate <=> ADP + D-4'-Phosphopantothenate (R03018, EC 2.7.1.33). Catalysed by type I pantothenate kinase: coaA (NCTC12278_00889).
(2) D-4'-Phosphopantothenate <=> (R)-4'-Phosphopantothenoyl-L-cysteine. CTP + D-4'-Phosphopantothenate + L-Cysteine <=> CMP + Diphosphate + (R)-4'-Phosphopantothenoyl-L-cysteine (R04231, EC 6.3.2.5). Catalysed by phosphopantothenate---cysteine ligase (CTP): coaB (NCTC12278_00951).
(3) (R)-4'-Phosphopantothenoyl-L-cysteine <=> Pantetheine 4'-phosphate. (R)-4'-Phosphopantothenoyl-L-cysteine <=> Pantetheine 4'-phosphate + CO2 (R03269, EC 4.1.1.36). Catalysed by phosphopantothenoylcysteine decarboxylase: dfp1 (NCTC12278_00952).
(4) Pantetheine 4'-phosphate <=> Dephospho-CoA. ATP + Pantetheine 4'-phosphate <=> Diphosphate + Dephospho-CoA (R03035, EC 2.7.7.3). Catalysed by pantetheine-phosphate adenylyltransferase: coaD (NCTC12278_00483).
(5) Dephospho-CoA <=> CoA. ATP + Dephospho-CoA <=> ADP + CoA (R00130, EC 2.7.1.24). Catalysed by dephospho-CoA kinase: coaE (NCTC12278_01409).

[Reaction sequence 19]
(1) 3-Methyl-2-oxobutanoic acid + Acetyl-CoA <=> alpha-Isopropylmalate. alpha-Isopropylmalate + CoA <=> Acetyl-CoA + 3-Methyl-2-oxobutanoic acid + H2O (R01213, EC 2.3.3.13). Catalysed by 2-isopropylmalate synthase: leuA (NCTC12278_00601).
(2) alpha-Isopropylmalate => (2R,3S)-3-Isopropylmalate. alpha-Isopropylmalate <=> 2-Isopropylmaleate + H2O (R03968, EC 4.2.1.33). Catalysed by 3-isopropylmalate/(R)-2-methylmalate dehydratase large subunit: leuC (NCTC12278_00604); 3-isopropylmalate/(R)-2-methylmalate dehydratase small subunit: leuD (NCTC12278_00605). Then: (2R,3S)-3-Isopropylmalate <=> 2-Isopropylmaleate + H2O (R04001, EC 4.2.1.33). Catalysed by 3-isopropylmalate/(R)-2-methylmalate dehydratase large subunit: leuC; 3-isopropylmalate/(R)-2-methylmalate dehydratase small subunit: leuD.
(3) (2R,3S)-3-Isopropylmalate <=> 4-Methyl-2-oxopentanoate. (2R,3S)-3-Isopropylmalate + NAD+ <=> (2S)-2-Isopropyl-3-oxosuccinate + NADH + H+ (R04426, EC 1.1.1.85). Catalysed by 3-isopropylmalate dehydrogenase: leuB (NCTC12278_00602). Then: 4-Methyl-2-oxopentanoate + CO2 <=> (2S)-2-Isopropyl-3-oxosuccinate (R01652). Non-enzymatic.

[Reaction sequence 20 (genes listed for only part of it)]
(1) Acetyl-CoA <=> Malonyl-CoA. ATP + Acetyl-CoA + HCO3- <=> ADP + Orthophosphate + Malonyl-CoA (R00742, EC 6.4.1.2). Catalysed by acetyl-CoA carboxylase, biotin carboxylase subunit: accC (NCTC12278_01538); acetyl-CoA carboxylase carboxyl transferase subunit alpha: accA (NCTC12278_01536); acetyl-CoA carboxylase carboxyl transferase subunit beta: accD (NCTC12278_01537); acetyl-CoA carboxylase biotin carboxyl carrier protein: accB (NCTC12278_01540).
(2) Malonyl-CoA <=> Malonyl-[acyl-carrier protein]. Malonyl-CoA + Acyl-carrier protein <=> CoA + Malonyl-[acyl-carrier protein] (R01626, EC 2.3.1.39). Catalysed by [acyl-carrier-protein] S-malonyltransferase: fabD (NCTC12278_01543).
(3) From the substrate of step 1: Acetyl-CoA <=> Acetyl-[acyl-carrier protein]. Reaction R01624. No gene is listed for this step.
(4) Acetyl-[acyl-carrier protein] + Malonyl-[acyl-carrier protein] <=> Acetoacetyl-[acp]. Reaction R04355 (fabF), as in step 1 of reaction sequence 1.
- Alternative to steps 3-4: Acetyl-CoA + Malonyl-[acyl-carrier protein] <=> Acetoacetyl-[acp]. Acetyl-CoA + Malonyl-[acyl-carrier protein] <=> Acetoacetyl-[acp] + CoA + CO2 (R10707, EC 2.3.1.180). Catalysed by 3-oxoacyl-[acyl-carrier-protein] synthase III: fabH (NCTC12278_01546).

[Reaction sequence 21]
(1) D-Glucose 1-phosphate <=> dTDP-glucose. dTTP + D-Glucose 1-phosphate <=> Diphosphate + dTDP-glucose (R02328, EC 2.7.7.24). Catalysed by glucose-1-phosphate thymidylyltransferase: rmlA (NCTC12278_00716).
(2) dTDP-glucose <=> dTDP-4-oxo-6-deoxy-D-glucose. dTDP-glucose <=> dTDP-4-oxo-6-deoxy-D-glucose + H2O (R06513, EC 4.2.1.46). Catalysed by dTDP-glucose 4,6-dehydratase: rmlB (NCTC12278_00719).
(3) dTDP-4-oxo-6-deoxy-D-glucose <=> dTDP-4-dehydro-beta-L-rhamnose (R06514, EC 5.1.3.13). Catalysed by dTDP-4-dehydrorhamnose 3,5-epimerase: cps19fO (NCTC12278_00717).
(4) dTDP-4-dehydro-beta-L-rhamnose <=> dTDP-L-rhamnose. dTDP-L-rhamnose + NADP+ <=> dTDP-4-dehydro-beta-L-rhamnose + NADPH + H+ (R02777, EC 1.1.1.133). Catalysed by dTDP-4-dehydrorhamnose reductase: strL (NCTC12278_01159).

[Reaction sequence 22 (genes listed for only part of it)]
(1) D-Glucose 1-phosphate <=> UDP-glucose. UTP + D-Glucose 1-phosphate <=> Diphosphate + UDP-glucose (R00289, EC 2.7.7.9). Catalysed by UTP--glucose-1-phosphate uridylyltransferase: galU (NCTC12278_01737).
(2) UDP-glucose <=> Amylose. Reaction R00292. No gene is listed for this step.
(3) From the substrate of step 1: D-Glucose 1-phosphate <=> ADP-glucose. ATP + D-Glucose 1-phosphate <=> Diphosphate + ADP-glucose (R00948, EC 2.7.7.27). Catalysed by glucose-1-phosphate adenylyltransferase: glgC_1 (NCTC12278_00646), glgC_2 (NCTC12278_00647).
(4) ADP-glucose <=> Amylose. ADP-glucose + Amylose <=> ADP + Amylose (R02421, EC 2.4.1.21). Catalysed by starch synthase: glgA (NCTC12278_00648).
(5) Amylose <=> Starch (R02110, EC 2.4.1.18). Catalysed by 1,4-alpha-glucan branching enzyme: glgB (NCTC12278_00645).

[Reaction sequence 23]
(1) 3-Phospho-D-glycerate <=> 3-Phosphonooxypyruvate. 3-Phospho-D-glycerate + NAD+ <=> 3-Phosphonooxypyruvate + NADH + H+ (R01513, EC 1.1.1.95). Catalysed by D-3-phosphoglycerate dehydrogenase / 2-oxoglutarate reductase: serA (NCTC12278_01455).
(2) 3-Phosphonooxypyruvate <=> O-Phospho-L-serine. O-Phospho-L-serine + 2-Oxoglutarate <=> 3-Phosphonooxypyruvate + L-Glutamate (R04173, EC 2.6.1.52). Catalysed by phosphoserine aminotransferase: serC (NCTC12278_01458).
(3) O-Phospho-L-serine <=> L-Serine. O-Phospho-L-serine + H2O <=> L-Serine + Orthophosphate (R00582, EC 3.1.3.3). Catalysed by phosphoserine phosphatase: serB (NCTC12278_01241).

[Reaction sequence 24]
(1) Dimethylallyl diphosphate + Isopentenyl diphosphate <=> Geranyl diphosphate. Dimethylallyl diphosphate + Isopentenyl diphosphate <=> Diphosphate + Geranyl diphosphate (R01658, EC 2.5.1.1). Catalysed by geranylgeranyl diphosphate synthase, type II: NCTC12278_00541.
(2) Geranyl diphosphate + Isopentenyl diphosphate <=> trans,trans-Farnesyl diphosphate. Geranyl diphosphate + Isopentenyl diphosphate <=> Diphosphate + trans,trans-Farnesyl diphosphate (R02003, EC 2.5.1.10). Catalysed by geranylgeranyl diphosphate synthase, type II: NCTC12278_00541.
(3) trans,trans-Farnesyl diphosphate + Isopentenyl diphosphate <=> Geranylgeranyl diphosphate. trans,trans-Farnesyl diphosphate + Isopentenyl diphosphate <=> Diphosphate + Geranylgeranyl diphosphate (R02061, EC 2.5.1.29). Catalysed by geranylgeranyl diphosphate synthase, type II: NCTC12278_00541.

[Reaction sequence 25]
(1) L-Glutamate <=> L-Glutamyl 5-phosphate. ATP + L-Glutamate <=> ADP + L-Glutamyl 5-phosphate (R00239, EC 2.7.2.11). Catalysed by glutamate 5-kinase: proB (NCTC12278_00414).
(2) L-Glutamyl 5-phosphate <=> L-Glutamate 5-semialdehyde. L-Glutamate 5-semialdehyde + Orthophosphate + NADP+ <=> L-Glutamyl 5-phosphate + NADPH + H+ (R03313, EC 1.2.1.41). Catalysed by glutamate-5-semialdehyde dehydrogenase: proA (NCTC12278_00415).
(3) L-Glutamate 5-semialdehyde <=> (S)-1-Pyrroline-5-carboxylate. L-Glutamate 5-semialdehyde <=> (S)-1-Pyrroline-5-carboxylate + H2O (R03314). Non-enzymatic.
(4) (S)-1-Pyrroline-5-carboxylate <=> L-Proline. L-Proline + NADP+ <=> (S)-1-Pyrroline-5-carboxylate + NADPH + H+ (R01251, EC 1.5.1.2). Catalysed by pyrroline-5-carboxylate reductase: proC (NCTC12278_00318).

[Reaction sequence 26]
(1) Phosphatidate <=> CDP-diacylglycerol. CTP + Phosphatidate <=> Diphosphate + CDP-diacylglycerol (R01799, EC 2.7.7.41). Catalysed by phosphatidate cytidylyltransferase: cdsA (NCTC12278_01569).
(2) CDP-diacylglycerol <=> Phosphatidylserine. CDP-diacylglycerol + L-Serine <=> CMP + Phosphatidylserine (R01800, EC 2.7.8.8). Catalysed by CDP-diacylglycerol---serine O-phosphatidyltransferase: NCTC12278_01386.
(3) Phosphatidylserine <=> Phosphatidylethanolamine. Phosphatidylserine <=> Phosphatidylethanolamine + CO2 (R02055, EC 4.1.1.65). Catalysed by phosphatidylserine decarboxylase: psd (NCTC12278_01385).

[Reaction sequence 27]
(1) Carbamoyl phosphate + L-Ornithine <=> L-Citrulline. Carbamoyl phosphate + L-Ornithine <=> Orthophosphate + L-Citrulline (R01398, EC 2.1.3.3). Catalysed by ornithine carbamoyltransferase: argF (NCTC12278_00520).
(2) L-Citrulline + L-Aspartate <=> N-(L-Arginino)succinate. ATP + L-Citrulline + L-Aspartate <=> AMP + Diphosphate + N-(L-Arginino)succinate (R01954, EC 6.3.4.5). Catalysed by argininosuccinate synthase: argG (NCTC12278_01709).
(3) N-(L-Arginino)succinate <=> L-Arginine + Fumarate. N-(L-Arginino)succinate <=> Fumarate + L-Arginine (R01086, EC 4.3.2.1). Catalysed by argininosuccinate lyase: argH (NCTC12278_01708).

[Reaction sequence 28]
(1) L-Serine <=> O-Acetyl-L-serine. L-Serine + Acetyl-CoA <=> O-Acetyl-L-serine + CoA (R00586, EC 2.3.1.30). Catalysed by serine O-acetyltransferase: cysE (NCTC12278_00192).
(2) O-Acetyl-L-serine + Hydrogen sulfide <=> L-Cysteine. O-Acetyl-L-serine + Hydrogen sulfide <=> L-Cysteine + Acetate (R00897, EC 2.5.1.47). Catalysed by cysteine synthase: cysK (NCTC12278_00449).

[Reaction sequence 29]
(1) Acetyl-CoA <=> Acetyl phosphate. Acetyl-CoA + Orthophosphate <=> CoA + Acetyl phosphate (R00230, EC 2.3.1.8). Catalysed by phosphate acetyltransferase: eutD (NCTC12278_00975).
(2) Acetyl phosphate <=> Acetate. ATP + Acetate <=> ADP + Acetyl phosphate (R00315, EC 2.7.2.1). Catalysed by acetate kinase: ackA (NCTC12278_00312).

[Reaction sequence 30]
(1) Starch <=> D-Glucose 1-phosphate. Starch + Orthophosphate <=> Amylose + D-Glucose 1-phosphate (R02111, EC 2.4.1.1). Catalysed by glycogen phosphorylase: glgP (NCTC12278_00631), malP (NCTC12278_00649); 4-alpha-glucanotransferase: malQ (NCTC12278_00630); pullulanase: amyX (NCTC12278_00644).
(2) D-Glucose 1-phosphate <=> D-Glucose 6-phosphate (R08639, EC 5.4.2.2). Catalysed by phosphoglucomutase: pgcA (NCTC12278_00954).

[Reaction sequence 31 (genes listed for only part of it)]
(1) GTP <=> Formamidopyrimidine nucleoside triphosphate. GTP + H2O <=> Formamidopyrimidine nucleoside triphosphate (R00428, EC 3.5.4.16). Catalysed by GTP cyclohydrolase IA: folE (NCTC12278_01003).
(2) Formamidopyrimidine nucleoside triphosphate <=> 2,5-Diaminopyrimidine nucleoside triphosphate. Formamidopyrimidine nucleoside triphosphate + H2O <=> 2,5-Diaminopyrimidine nucleoside triphosphate + Formate (R05046, EC 3.5.4.16). Catalysed by GTP cyclohydrolase IA: folE.
(3) 2,5-Diaminopyrimidine nucleoside triphosphate <=> 2,5-Diamino-6-(5'-triphosphoryl-3',4'-trihydroxy-2'-oxopentyl)-amino-4-oxopyrimidine (R05048, EC 3.5.4.16). Catalysed by GTP cyclohydrolase IA: folE.
(4) 2,5-Diamino-6-(5'-triphosphoryl-3',4'-trihydroxy-2'-oxopentyl)-amino-4-oxopyrimidine <=> 7,8-Dihydroneopterin 3'-triphosphate. 7,8-Dihydroneopterin 3'-triphosphate + H2O <=> 2,5-Diamino-6-(5'-triphosphoryl-3',4'-trihydroxy-2'-oxopentyl)-amino-4-oxopyrimidine (R04639, EC 3.5.4.16). Catalysed by GTP cyclohydrolase IA: folE.
(5) 7,8-Dihydroneopterin 3'-triphosphate <=> Dihydroneopterin phosphate. Reaction R04638. No gene is listed for this step.
(6) Dihydroneopterin phosphate <=> 7,8-Dihydroneopterin. Reaction R04621. No gene is listed for this step.
(7) 7,8-Dihydroneopterin <=> 6-(Hydroxymethyl)-7,8-dihydropterin. 7,8-Dihydroneopterin <=> Glycolaldehyde + 6-(Hydroxymethyl)-7,8-dihydropterin (R03504, EC 4.1.2.25). Catalysed by 7,8-dihydroneopterin aldolase/epimerase/oxygenase: folB (NCTC12278_01001).
(8) 6-(Hydroxymethyl)-7,8-dihydropterin <=> 6-Hydroxymethyl-7,8-dihydropterin diphosphate. ATP + 6-(Hydroxymethyl)-7,8-dihydropterin <=> AMP + 6-Hydroxymethyl-7,8-dihydropterin diphosphate (R03503, EC 2.7.6.3). Catalysed by 2-amino-4-hydroxy-6-hydroxymethyldihydropteridine diphosphokinase: folK (NCTC12278_01000).
(9) From the product of step 7: 6-(Hydroxymethyl)-7,8-dihydropterin <=> Dihydropteroate. 6-(Hydroxymethyl)-7,8-dihydropterin + 4-Aminobenzoate <=> Dihydropteroate + H2O (R03066, EC 2.5.1.15). Catalysed by dihydropteroate synthase: folP (NCTC12278_01002).
(10) From the product of step 8: 6-Hydroxymethyl-7,8-dihydropterin diphosphate <=> Dihydropteroate. 6-Hydroxymethyl-7,8-dihydropterin diphosphate + 4-Aminobenzoate <=> Diphosphate + Dihydropteroate (R03067, EC 2.5.1.15). Catalysed by dihydropteroate synthase: folP.
(11) Dihydropteroate <=> Dihydrofolate. ATP + Dihydropteroate + L-Glutamate <=> ADP + Orthophosphate + Dihydrofolate (R02237, EC 6.3.2.12, 6.3.2.17). Catalysed by dihydrofolate synthase / folylpolyglutamate synthase: fgs (NCTC12278_01004).
(12) Dihydrofolate <=> Tetrahydrofolate. Tetrahydrofolate + NAD+ <=> Dihydrofolate + NADH + H+ (R00936, EC 1.5.1.3). Catalysed by dihydrofolate reductase: folA (NCTC12278_01034). Alternatively: Tetrahydrofolate + NADP+ <=> Dihydrofolate + NADPH + H+ (R00939, EC 1.5.1.3). Catalysed by dihydrofolate reductase: folA.

[Reaction sequence 32 (genes listed for only part of it)]
(1) L-Aspartate <=> 4-Phospho-L-aspartate. Reaction R00480 (thrA), as in step 1 of reaction sequence 6.
(2) 4-Phospho-L-aspartate <=> L-Aspartate 4-semialdehyde. Reaction R02291 (asd), as in step 2 of reaction sequence 6.
(3) L-Aspartate 4-semialdehyde <=> (2S,4S)-4-Hydroxy-2,3,4,5-tetrahydrodipicolinate. L-Aspartate 4-semialdehyde + Pyruvate <=> (2S,4S)-4-Hydroxy-2,3,4,5-tetrahydrodipicolinate + H2O (R10147, EC 4.3.3.7). Catalysed by 4-hydroxy-tetrahydrodipicolinate synthase: dapA (NCTC12278_00943).
(4) (2S,4S)-4-Hydroxy-2,3,4,5-tetrahydrodipicolinate <=> 2,3,4,5-Tetrahydrodipicolinate. 2,3,4,5-Tetrahydrodipicolinate + NAD+ + H2O <=> (2S,4S)-4-Hydroxy-2,3,4,5-tetrahydrodipicolinate + NADH + H+ (R04198, EC 1.17.1.8). Catalysed by 4-hydroxy-tetrahydrodipicolinate reductase: dapB (NCTC12278_01077). Alternatively: 2,3,4,5-Tetrahydrodipicolinate + NADP+ + H2O <=> (2S,4S)-4-Hydroxy-2,3,4,5-tetrahydrodipicolinate + NADPH + H+ (R04199, EC 1.17.1.8). Catalysed by 4-hydroxy-tetrahydrodipicolinate reductase: dapB.
(5) 2,3,4,5-Tetrahydrodipicolinate <=> N-Succinyl-2-L-amino-6-oxoheptanedioate. Succinyl-CoA + 2,3,4,5-Tetrahydrodipicolinate + H2O <=> CoA + N-Succinyl-2-L-amino-6-oxoheptanedioate (R04365, EC 2.3.1.117). Catalysed by 2,3,4,5-tetrahydropyridine-2,6-dicarboxylate N-succinyltransferase: dapD (NCTC12278_01742).
(6) N-Succinyl-2-L-amino-6-oxoheptanedioate <=> N-Succinyl-LL-2,6-diaminoheptanedioate. N-Succinyl-LL-2,6-diaminoheptanedioate + 2-Oxoglutarate <=> N-Succinyl-2-L-amino-6-oxoheptanedioate + L-Glutamate (R04475, EC 2.6.1.17). Catalysed by acetylornithine/N-succinyldiaminopimelate aminotransferase: argD_1.
(7) N-Succinyl-LL-2,6-diaminoheptanedioate <=> LL-2,6-Diaminoheptanedioate. N-Succinyl-LL-2,6-diaminoheptanedioate + H2O <=> Succinate + LL-2,6-Diaminoheptanedioate (R02734, EC 3.5.1.18). Catalysed by succinyl-diaminopimelate desuccinylase: dapE_1 (NCTC12278_00353), dapE_2 (NCTC12278_01699).
(8) LL-2,6-Diaminoheptanedioate <=> meso-2,6-Diaminoheptanedioate. Reaction R02735. No gene is listed for this step.
(9) meso-2,6-Diaminoheptanedioate <=> L-Lysine. meso-2,6-Diaminoheptanedioate <=> L-Lysine + CO2 (R00451, EC 4.1.1.20). Catalysed by diaminopimelate decarboxylase: lysA (NCTC12278_01524).

[Reaction sequence 33 (genes listed for only part of it)]
(1) CO2 + D-Ribulose 1,5-bisphosphate <=> 3-Phospho-D-glycerate. Reaction R00024. No gene is listed for this step.
(2) 3-Phospho-D-glycerate <=> 3-Phospho-D-glyceroyl phosphate. Reaction R01512 (pgk), as in step 7 of reaction sequence 5.
(3) 3-Phospho-D-glyceroyl phosphate <=> D-Glyceraldehyde 3-phosphate. Reaction R01061 (gapA), as in step 6 of reaction sequence 5.
(4) D-Glyceraldehyde 3-phosphate <=> Glycerone phosphate. Reaction R01015 (tpiA), as in step 5 of reaction sequence 5.
(5) D-Glyceraldehyde 3-phosphate + Glycerone phosphate <=> D-Fructose 1,6-bisphosphate. Reaction R01068 (fbaA), as in step 4 of reaction sequence 5.
(6) D-Fructose 1,6-bisphosphate <=> D-Fructose 6-phosphate. Reaction R00762. No gene is listed for this step.
(7) D-Fructose 6-phosphate + D-Glyceraldehyde 3-phosphate <=> D-Erythrose 4-phosphate + D-Xylulose 5-phosphate (R01067, EC 2.2.1.1). Catalysed by transketolase: dxs (NCTC12278_01610), tktA (NCTC12278_01611), tkt (NCTC12278_01774).
(8) D-Erythrose 4-phosphate + Glycerone phosphate <=> Sedoheptulose 1,7-bisphosphate. Sedoheptulose 1,7-bisphosphate <=> Glycerone phosphate + D-Erythrose 4-phosphate (R01829, EC 4.1.2.13). Catalysed by fructose-bisphosphate aldolase, class II: fbaA.
(9) From the product of step 7: D-Erythrose 4-phosphate + D-Fructose 6-phosphate <=> Sedoheptulose 7-phosphate + D-Glyceraldehyde 3-phosphate. Reaction R08575. No gene is listed for this step.
(10) From the product of step 8: Sedoheptulose 1,7-bisphosphate <=> Sedoheptulose 7-phosphate. Reaction R01845. No gene is listed for this step.
(11) Sedoheptulose 7-phosphate + D-Glyceraldehyde 3-phosphate <=> D-Ribose 5-phosphate + D-Xylulose 5-phosphate (R01641, EC 2.2.1.1). Catalysed by transketolase: dxs, tktA, tkt.
(12) D-Ribose 5-phosphate <=> D-Ribulose 5-phosphate (R01056, EC 5.3.1.6). Catalysed by ribose 5-phosphate isomerase A: rpiA (NCTC12278_00803).
(13) From the product of step 11: D-Xylulose 5-phosphate <=> D-Ribulose 5-phosphate. D-Ribulose 5-phosphate <=> D-Xylulose 5-phosphate (R01529, EC 5.1.3.1). Catalysed by ribulose-phosphate 3-epimerase: rpe (NCTC12278_01689).
(14) D-Ribulose 5-phosphate <=> D-Ribulose 1,5-bisphosphate. Reaction R01523. No gene is listed for this step.

[Reaction sequence 34 (genes listed for only part of it)]
(1) L-Aspartate <=> 4-Phospho-L-aspartate. Reaction R00480 (thrA), as in step 1 of reaction sequence 6.
(2) 4-Phospho-L-aspartate <=> L-Aspartate 4-semialdehyde. Reaction R02291 (asd), as in step 2 of reaction sequence 6.
(3) L-Aspartate 4-semialdehyde <=> (2S,4S)-4-Hydroxy-2,3,4,5-tetrahydrodipicolinate. Reaction R10147 (dapA), as in step 3 of reaction sequence 32.
(4) (2S,4S)-4-Hydroxy-2,3,4,5-tetrahydrodipicolinate <=> 2,3,4,5-Tetrahydrodipicolinate. Reaction R04198 (dapB), as in step 4 of reaction sequence 32. Alternatively: Reaction R04199 (dapB), as in step 4 of reaction sequence 32.
(5) 2,3,4,5-Tetrahydrodipicolinate <=> N-Acetyl-L-2-amino-6-oxopimelate. Reaction R04364. No gene is listed for this step.
(6) N-Acetyl-L-2-amino-6-oxopimelate <=> N6-Acetyl-LL-2,6-diaminoheptanedioate. N6-Acetyl-LL-2,6-diaminoheptanedioate + 2-Oxoglutarate <=> N-Acetyl-L-2-amino-6-oxopimelate + L-Glutamate (R04467, EC 2.6.1.-). Catalysed by aminotransferase: patA (NCTC12278_00040).
(7) N6-Acetyl-LL-2,6-diaminoheptanedioate <=> LL-2,6-Diaminoheptanedioate. N6-Acetyl-LL-2,6-diaminoheptanedioate + H2O <=> Acetate + LL-2,6-Diaminoheptanedioate (R02733, EC 3.5.1.47). Catalysed by N-acetyldiaminopimelate deacetylase: NCTC12278_01741.
(8) LL-2,6-Diaminoheptanedioate <=> meso-2,6-Diaminoheptanedioate. Reaction R02735. No gene is listed for this step.
(9) meso-2,6-Diaminoheptanedioate <=> L-Lysine. Reaction R00451 (lysA), as in step 9 of reaction sequence 32.

[Reaction sequence 35]
(1) L-Glutamine <=> Carbamoyl phosphate. 2 ATP + L-Glutamine + HCO3- + H2O <=> 2 ADP + Orthophosphate + L-Glutamate + Carbamoyl phosphate (R00575, EC 6.3.5.5). Catalysed by carbamoyl-phosphate synthase large subunit: carB (NCTC12278_01095); carbamoyl-phosphate synthase small subunit: pyrA (NCTC12278_01103).
(2) Carbamoyl phosphate <=> N-Carbamoyl-L-aspartate. Carbamoyl phosphate + L-Aspartate <=> Orthophosphate + N-Carbamoyl-L-aspartate (R01397, EC 2.1.3.2). Catalysed by aspartate carbamoyltransferase catalytic subunit: pyrB (NCTC12278_01104).
(3) N-Carbamoyl-L-aspartate <=> (S)-Dihydroorotate. (S)-Dihydroorotate + H2O <=> N-Carbamoyl-L-aspartate (R01993, EC 3.5.2.3). Catalysed by dihydroorotase: pyrC (NCTC12278_00822).
(4) (S)-Dihydroorotate <=> Orotate. (S)-Dihydroorotate + Fumarate <=> Orotate + Succinate (R01867, EC 1.3.98.1). Catalysed by dihydroorotate dehydrogenase (fumarate): pyrD (NCTC12278_00551). Alternatively: (S)-Dihydroorotate + NAD+ <=> Orotate + H+ + NADH (R01869, EC 1.3.1.14). Catalysed by dihydroorotate dehydrogenase electron transfer subunit: pyrK (NCTC12278_00812); dihydroorotate dehydrogenase (NAD+) catalytic subunit: pyrDB (NCTC12278_00813).
(5) Orotate + 5-Phospho-alpha-D-ribose 1-diphosphate <=> Orotidine 5'-phosphate. Orotidine 5'-phosphate + Diphosphate <=> Orotate + 5-Phospho-alpha-D-ribose 1-diphosphate (R01870, EC 2.4.2.10). Catalysed by orotate phosphoribosyltransferase: pyrE (NCTC12278_00816).
(6) Orotidine 5'-phosphate <=> UMP. Orotidine 5'-phosphate <=> UMP + CO2 (R00965, EC 4.1.1.23). Catalysed by orotidine-5'-phosphate decarboxylase: pyrF (NCTC12278_00814).

[Reaction sequence 36 (genes listed for only part of it)]
(1) Phosphoenolpyruvate + D-Erythrose 4-phosphate <=> 2-Dehydro-3-deoxy-D-arabino-heptonate 7-phosphate. Phosphoenolpyruvate + D-Erythrose 4-phosphate + H2O <=> 2-Dehydro-3-deoxy-D-arabino-heptonate 7-phosphate + Orthophosphate (R01826, EC 2.5.1.54). Catalysed by 3-deoxy-7-phosphoheptulonate synthase: aroF (NCTC12278_01620), aroG (NCTC12278_01621).
(2) 2-Dehydro-3-deoxy-D-arabino-heptonate 7-phosphate <=> 3-Dehydroquinate. 2-Dehydro-3-deoxy-D-arabino-heptonate 7-phosphate <=> 3-Dehydroquinate + Orthophosphate (R03083, EC 4.2.3.4). Catalysed by 3-dehydroquinate synthase: aroB (NCTC12278_01214).
(3) 3-Dehydroquinate <=> 3-Dehydroshikimate. 3-Dehydroquinate <=> 3-Dehydroshikimate + H2O (R03084, EC 4.2.1.10). Catalysed by 3-dehydroquinate dehydratase I: aroD (NCTC12278_01216).
(4) 3-Dehydroshikimate <=> Shikimate. Reaction R02413. No gene is listed for this step.
(5) Shikimate <=> Shikimate 3-phosphate. ATP + Shikimate <=> ADP + Shikimate 3-phosphate (R02412, EC 2.7.1.71). Catalysed by shikimate kinase: aroK (NCTC12278_01207).
(6) Shikimate 3-phosphate <=> 5-O-(1-Carboxyvinyl)-3-phosphoshikimate. Phosphoenolpyruvate + Shikimate 3-phosphate <=> Orthophosphate + 5-O-(1-Carboxyvinyl)-3-phosphoshikimate (R03460, EC 2.5.1.19). Catalysed by 3-phosphoshikimate 1-carboxyvinyltransferase: aroA (NCTC12278_01208).
(7) 5-O-(1-Carboxyvinyl)-3-phosphoshikimate <=> Chorismate. 5-O-(1-Carboxyvinyl)-3-phosphoshikimate <=> Chorismate + Orthophosphate (R01714, EC 4.2.3.5). Catalysed by chorismate synthase: aroC (NCTC12278_01213).

[Reaction sequence 37 (genes listed for only part of it)]
(1) Malonyl-[acyl-carrier protein] <=> Malonyl-[acp] methyl ester. Reaction R09543. No gene is listed for this step.
(2) Malonyl-[acp] methyl ester <=> 3-Ketoglutaryl-[acp] methyl ester. Malonyl-[acp] methyl ester + Malonyl-[acyl-carrier protein] <=> 3-Ketoglutaryl-[acp] methyl ester + CO2 + Acyl-carrier protein (R10115, EC 2.3.1.179). Catalysed by 3-oxoacyl-[acyl-carrier-protein] synthase II: fabF.
(3) 3-Ketoglutaryl-[acp] methyl ester <=> 3-Hydroxyglutaryl-[acp] methyl ester. 3-Ketoglutaryl-[acp] methyl ester + NADPH + H+ <=> 3-Hydroxyglutaryl-[acp] methyl ester + NADP+ (R10116, EC 1.1.1.100). Catalysed by 3-oxoacyl-[acyl-carrier protein] reductase: fabG1, fabG_1.
(4) 3-Hydroxyglutaryl-[acp] methyl ester <=> Enoylglutaryl-[acp] methyl ester. 3-Hydroxyglutaryl-[acp] methyl ester <=> Enoylglutaryl-[acp] methyl ester + H2O (R10117, EC 4.2.1.59). Catalysed by 3-hydroxyacyl-[acyl-carrier-protein] dehydratase: fabZ.
(5) Enoylglutaryl-[acp] methyl ester <=> Glutaryl-[acp] methyl ester. Reaction R10118. No gene is listed for this step.
(6) Glutaryl-[acp] methyl ester <=> 3-Ketopimeloyl-[acp] methyl ester. Glutaryl-[acp] methyl ester + Malonyl-[acyl-carrier protein] <=> 3-Ketopimeloyl-[acp] methyl ester + CO2 + Acyl-carrier protein (R10119, EC 2.3.1.179). Catalysed by 3-oxoacyl-[acyl-carrier-protein] synthase II: fabF.
(7) 3-Ketopimeloyl-[acp] methyl ester <=> 3-Hydroxypimeloyl-[acp] methyl ester. 3-Ketopimeloyl-[acp] methyl ester + NADPH + H+ <=> 3-Hydroxypimeloyl-[acp] methyl ester + NADP+ (R10120, EC 1.1.1.100). Catalysed by 3-oxoacyl-[acyl-carrier protein] reductase: fabG1, fabG_1.
(8) 3-Hydroxypimeloyl-[acp] methyl ester <=> Enoylpimeloyl-[acp] methyl ester. 3-Hydroxypimeloyl-[acp] methyl ester <=> Enoylpimeloyl-[acp] methyl ester + H2O (R10121, EC 4.2.1.59). Catalysed by 3-hydroxyacyl-[acyl-carrier-protein] dehydratase: fabZ.
(9) Enoylpimeloyl-[acp] methyl ester <=> Pimeloyl-[acyl-carrier protein] methyl ester. Reaction R10122. No gene is listed for this step.
(10) Pimeloyl-[acyl-carrier protein] methyl ester <=> Pimeloyl-[acyl-carrier protein]. Reaction R09725. No gene is listed for this step.

[Reaction sequence 38 (genes listed for only part of it)]
(1) Acetyl-CoA <=> Acetoacetyl-CoA. Reaction R00238. No gene is listed for this step.
(2) Acetoacetyl-CoA + Acetyl-CoA <=> (S)-3-Hydroxy-3-methylglutaryl-CoA. (S)-3-Hydroxy-3-methylglutaryl-CoA + CoA <=> Acetyl-CoA + H2O + Acetoacetyl-CoA (R01978, EC 2.3.3.10). Catalysed by hydroxymethylglutaryl-CoA synthase: pksG (NCTC12278_01036).
(3) (S)-3-Hydroxy-3-methylglutaryl-CoA <=> (R)-Mevalonate. Reaction R02082. No gene is listed for this step.
(4) (R)-Mevalonate <=> (R)-5-Phosphomevalonate. ATP + (R)-Mevalonate <=> ADP + (R)-5-Phosphomevalonate (R02245, EC 2.7.1.36). Catalysed by mevalonate kinase: mvaK1 (NCTC12278_01041).
(5) (R)-5-Phosphomevalonate <=> (R)-5-Diphosphomevalonate. ATP + (R)-5-Phosphomevalonate <=> ADP + (R)-5-Diphosphomevalonate (R03245, EC 2.7.4.2). Catalysed by phosphomevalonate kinase: NCTC12278_01039.
(6) (R)-5-Diphosphomevalonate <=> Isopentenyl diphosphate. ATP + (R)-5-Diphosphomevalonate <=> ADP + Orthophosphate + Isopentenyl diphosphate + CO2 (R01121, EC 4.1.1.33). Catalysed by diphosphomevalonate decarboxylase: mvaD (NCTC12278_01040).
(7) Isopentenyl diphosphate <=> Dimethylallyl diphosphate (R01123, EC 5.3.3.2). Catalysed by isopentenyl-diphosphate Delta-isomerase: fni (NCTC12278_01038).

[Reaction sequence 39]
(1) Chorismate <=> Prephenate (R01715, EC 5.4.99.5). Catalysed by chorismate mutase: aroH (NCTC12278_01259).
(2) Prephenate <=> Phenylpyruvate. Prephenate <=> Phenylpyruvate + H2O + CO2 (R01373, EC 4.2.1.51). Catalysed by prephenate dehydratase: pheA (NCTC12278_01206).
(3) Phenylpyruvate <=> L-Phenylalanine. L-Phenylalanine + 2-Oxoglutarate <=> Phenylpyruvate + L-Glutamate (R00694, EC 2.6.1.9). Catalysed by histidinol-phosphate aminotransferase: hisC.

[Reaction sequence 40]
(1) Chorismate <=> Prephenate. Reaction R01715 (aroH), as in step 1 of reaction sequence 39.
(2) Prephenate <=> 3-(4-Hydroxyphenyl)pyruvate. Prephenate + NAD+ <=> 3-(4-Hydroxyphenyl)pyruvate + CO2 + NADH + H+ (R01728, EC 1.3.1.12). Catalysed by prephenate dehydrogenase: tyrA (NCTC12278_01210).
(3) 3-(4-Hydroxyphenyl)pyruvate <=> L-Tyrosine. L-Tyrosine + 2-Oxoglutarate <=> 3-(4-Hydroxyphenyl)pyruvate + L-Glutamate (R00734, EC 2.6.1.9). Catalysed by histidinol-phosphate aminotransferase: hisC.

[Reaction sequence 41 (genes listed for only part of it)]
(1) Pyruvate <=> (R)-2-Methylmalate. Reaction R07399. No gene is listed for this step.
(2) (R)-2-Methylmalate <=> 2-Methylmaleate. (R)-2-Methylmalate <=> 2-Methylmaleate + H2O (R03896, EC 4.2.1.35). Catalysed by 3-isopropylmalate/(R)-2-methylmalate dehydratase large subunit: leuC; 3-isopropylmalate/(R)-2-methylmalate dehydratase small subunit: leuD.
(3) 2-Methylmaleate <=> D-erythro-3-Methylmalate. 2-Methylmaleate + H2O <=> D-erythro-3-Methylmalate (R03898, EC 4.2.1.35). Catalysed by 3-isopropylmalate/(R)-2-methylmalate dehydratase large subunit: leuC; 3-isopropylmalate/(R)-2-methylmalate dehydratase small subunit: leuD.
(4) D-erythro-3-Methylmalate <=> 2-Oxobutanoate. 2-Oxobutanoate + CO2 + NADH + H+ <=> D-erythro-3-Methylmalate + NAD+ (R00994, EC 1.1.1.85). Catalysed by 3-isopropylmalate dehydrogenase: leuB.

[Reaction sequence 42 (genes listed for only part of it)]
(1) L-Methionine <=> S-Adenosyl-L-methionine. Orthophosphate + Diphosphate + S-Adenosyl-L-methionine <=> ATP + L-Methionine + H2O (R00177, EC 2.5.1.6). Catalysed by S-adenosylmethionine synthetase: metK (NCTC12278_00619).
(2) S-Adenosyl-L-methionine <=> S-Adenosyl-L-homocysteine. Reaction R10404. No gene is listed for this step.
(3) S-Adenosyl-L-homocysteine <=> S-Ribosyl-L-homocysteine. S-Adenosyl-L-homocysteine + H2O <=> S-Ribosyl-L-homocysteine + Adenine (R00194, EC 3.2.2.9). Catalysed by adenosylhomocysteine nucleosidase: mtnN (NCTC12278_01436).
(4) S-Ribosyl-L-homocysteine <=> L-Homocysteine. S-Ribosyl-L-homocysteine <=> (S)-4,5-Dihydroxypentane-2,3-dione + L-Homocysteine (R01291, EC 4.4.1.21). Catalysed by S-ribosylhomocysteine lyase: luxS (NCTC12278_00435).
(5) L-Homocysteine <=> L-Cystathionine. Reaction R10305. No gene is listed for this step.
(6) L-Cystathionine <=> L-Cysteine. Reaction R01001. No gene is listed for this step.

[Reaction sequence 43]
(1) L-Glutamate <=> gamma-L-Glutamyl-L-cysteine. ATP + L-Glutamate + L-Cysteine <=> ADP + Orthophosphate + gamma-L-Glutamyl-L-cysteine (R00894, EC 6.3.2.2). Catalysed by glutamate---cysteine ligase: gshA (NCTC12278_01785).
(2) gamma-L-Glutamyl-L-cysteine <=> Glutathione. ATP + gamma-L-Glutamyl-L-cysteine + Glycine <=> ADP + Orthophosphate + Glutathione (R00497, EC 6.3.2.3). Catalysed by glutamate---cysteine ligase / glutathione synthase: gshA.

[Reaction sequence 44 (genes listed for only part of it)]
(1) Phosphoenolpyruvate <=> Oxaloacetate. Orthophosphate + Oxaloacetate <=> H2O + Phosphoenolpyruvate + CO2 (R00345, EC 4.1.1.31). Catalysed by phosphoenolpyruvate carboxylase: ppc (NCTC12278_01332).
(2) Oxaloacetate <=> L-Aspartate. Reaction R00355. No gene is listed for this step.
(3) L-Aspartate <=> Oxaloacetate. Reaction R00355. No gene is listed for this step.
(4) Oxaloacetate <=> Phosphoenolpyruvate. ATP + Oxaloacetate <=> ADP + Phosphoenolpyruvate + CO2 (R00341, EC 4.1.1.49). Catalysed by phosphoenolpyruvate carboxykinase (ATP): NCTC12278_00597.

[Reaction sequence 45 (genes listed for only part of it)]
(1) D-Galactose <=> alpha-D-Galactose (R10619, EC 5.1.3.3). Catalysed by aldose 1-epimerase: galM (NCTC12278_01812).
(2) alpha-D-Galactose <=> alpha-D-Galactose 1-phosphate. Reaction R01092. No gene is listed for this step.
(3) alpha-D-Galactose 1-phosphate + UDP-glucose <=> UDP-alpha-D-galactose + D-Glucose 1-phosphate. Reaction R00955. No gene is listed for this step.
(4) UDP-alpha-D-galactose <=> UDP-glucose. UDP-glucose <=> UDP-alpha-D-galactose (R00291, EC 5.1.3.2). Catalysed by UDP-glucose 4-epimerase: galE (NCTC12278_01835).

[Further reactions]
- 3-Oxopropanoate <=> 3-Hydroxypropanoate. 3-Hydroxypropanoate + NADP+ <=> 3-Oxopropanoate + NADPH + H+ (R09289, EC 1.1.1.-). Catalysed by 3-hydroxy acid dehydrogenase / malonic semialdehyde reductase: ydfG (NCTC12278_00972).
- Catechol <=> 2-Hydroxymuconate semialdehyde. Catechol + Oxygen <=> 2-Hydroxymuconate semialdehyde (R00816, EC 1.13.11.2). Catalysed by catechol 2,3-dioxygenase: catE (NCTC12278_00747).
- 2-Hydroxymuconate <=> gamma-Oxalocrotonate (R03966, EC 5.3.2.6). Catalysed by 4-oxalocrotonate tautomerase: xylH (NCTC12278_00962).
- Acetaldehyde <=> Acetyl-CoA. Acetaldehyde + CoA + NAD+ <=> Acetyl-CoA + NADH + H+ (R00228, EC 1.2.1.10). Catalysed by acetaldehyde dehydrogenase / alcohol dehydrogenase: adhE (NCTC12278_00106).
- 4-Methylcatechol <=> 2-Hydroxy-5-methyl-cis,cis-muconic semialdehyde. 4-Methylcatechol + Oxygen <=> 2-Hydroxy-5-methyl-cis,cis-muconic semialdehyde (R05295, EC 1.13.11.2). Catalysed by catechol 2,3-dioxygenase: catE.
- 2-Hydroxy-5-methyl-cis,cis-muconate <=> 2-Oxo-5-methyl-cis-muconate (R05389, EC 5.3.2.6). Catalysed by 4-oxalocrotonate tautomerase: xylH.

This pathway is Metabolic pathways - Streptococcus ferus.
KEGG pathway sfer01100
